One subsystem of AGORA2 Bacillus subtilis str 168, a genome-scale metabolic model of Bacillus subtilis str 168, version 2.01: 9 reactions and 5 genes.

1. Glycerone Phosphate Phosphohydrolase (Fostamatinib)
   O2 [extracellular space] + R788 (Fostamatinib) [extracellular space] -> CO2 [extracellular space] + H+ [cytosol] + phosphate [cytosol] + R406 [extracellular space]
   Genes: 224308.113.588.peg or 224308.113.972.peg

2. Balsalazide Microbiota azo-reduction (NADP)
   Balsalazide + 2 H+ + 2 NADPH <-> 5-Aminosalicylic Acid (Mesalamine) + 4-Aminobenzoyl-Beta-Alanine + 2 NADP+  (cytosol)
   Genes: 224308.113.965_4.peg

3. 5-aminosalicylic acid acetylation
   5-Aminosalicylic Acid (Mesalamine) + Acetyl-CoA -> N-Acetyl-5-Aminosalicylic Acid + CoA  (cytosol)
   Genes: 224308.113.3573_48.peg

4. Olsalazine Microbiota azo-reduction (NADP)
   2 H+ + 2 NADPH + Olsalazine <-> 2 5-Aminosalicylic Acid (Mesalamine) + 2 NADP+  (cytosol)
   Genes: 224308.113.965_4.peg

5. Sulfasalazine Microbiota azo-reduction (NADP)
   3 H+ + 2 NADPH + Sulfasalazine <-> 5-Aminosalicylic Acid (Mesalamine) + 2 NADP+ + Sulfapyridine  (cytosol)
   Genes: 224308.113.965_4.peg

6. Cytidine Deaminase (Gemcitabine)
   Gemcitabine + H2O + H+ -> 2,2-Difluorodeoxyuridine + Ammonium  (cytosol)
   Genes: 224308.113.2611.peg

7. 5-aminosalicylic acid acetylation
   Acetyl-CoA + Isoniazid <-> N-Acetylisoniazid + CoA  (cytosol)
   Genes: 224308.113.3573_48.peg

8. Neoprontosil Microbiota azo-reduction (NADP)
   5 H+ + 5 NADPH + Neoprontosil + 2 Ammonium <-> 4 H2O + 5 NADP+ + 3 Sulfanilamide  (cytosol)
   Genes: 224308.113.965_4.peg

9. Prontosil Microbiota azo-reduction (NADP)
   2 H+ + 2 NADPH + Prontosil <-> 2 NADP+ + Sulfanilamide + 1,2,4-Triaminobenzene  (cytosol)
   Genes: 224308.113.965_4.peg

Genes: 224308.113.3573_48.peg, 224308.113.588.peg, 224308.113.972.peg, 224308.113.965_4.peg, 224308.113.2611.peg

Subsystem: Drug metabolism